One subsystem of 1624.699 (emmamglass/ProbioticsAndWomensHealth), a genome-scale metabolic model of Ligilactobacillus salivarius: 3 reactions and 2 genes.
The model file names no subsystems; reactions are grouped by the subsystem or pathway that their identifiers have in BiGG, VMH, KEGG or MetaCyc, so a group may be only a fragment of its pathway.
The model names genes by KEGG entries, such as liv:LIV_1702. These are probably homologs, not this organism's own genes.

- scyllo-Inositol + NADP <-> 2-Inosose + NADPH + H+ in the cytosol. scyllo-inositol:NADP+ oxidoreductase (EC 1.1.1.-, 1.1.1.371), encoded by liv:LIV_1702.
- Inositol 1-phosphate + H2O -> Phosphate + L-Inositol in the cytosol. 1D-myo-Inositol 1-phosphate phosphohydrolase (EC 3.1.3.25), encoded by lsl:LSL_0652.
- Inositol 4-phosphate + H2O -> Phosphate + L-Inositol in the cytosol. 1D-myo-Inositol 4-phosphate phosphohydrolase (EC 3.1.3.25), encoded by lsl:LSL_0652.

Genes: liv:LIV_1702, lsl:LSL_0652

Subsystem: Inositol phosphate metabolism